A KEGG organism pathway
Organism: Cutibacterium acnes 6609 (Prokaryotes > Bacteria > Actinomycetota > Cutibacterium)
Projected from a reference pathway through KEGG orthologs, so not all of it need apply to this organism.

Genes:
- TIB1ST10_03520: BNR/Asp-box repeat protein [K01186; EC 3.2.1.18]
- TIB1ST10_03525: sialidase
- TIB1ST10_08010: sialidase precursor [K01186; EC 3.2.1.18]
- TIB1ST10_08735: beta-galactosidase [K01190; EC 3.2.1.23]
- TIB1ST10_00320: glycosyl hydrolase family 20, catalytic domain protein [K12373; EC 3.2.1.52]
- TIB1ST10_00300: glycosyl hydrolase [K01191; EC 3.2.1.24]
- TIB1ST10_07510: alpha-mannosidase [K01191; EC 3.2.1.24]
- TIB1ST10_05300: beta-mannosidase [K01192; EC 3.2.1.25]
- TIB1ST10_03145: glycosyl hydrolase, putative alpha-L-fucosidase [K01206; EC 3.2.1.51]
- TIB1ST10_10510: alpha-L-fucosidase precursor [K01206; EC 3.2.1.51]
- TIB1ST10_00455: glycosyl hydrolase family protein [K15923; EC 3.2.1.51]

Name of this pathway: Other glycan degradation - Cutibacterium acnes 6609
KEGG pathway pcn00511
Class: Metabolism > Glycan biosynthesis and metabolism
